AGORA2 Vibrio parahaemolyticus v110: Vitamin A metabolism
Organism: Vibrio parahaemolyticus v110
4 reactions and 9 genes.

1. Retinol Dehydrogenase (All-Trans), EC 1.1.1.1, 1.1.1.105
   NAD+ + All-trans-Retinol ⇌ H+ + NADH + All-trans-Retinal  (cytosol)
   Genes: WP_023624965.1 or WP_015296573.1 or WP_023624759.1 or I605_RS0104645 or WP_023623800.1 or I605_RS0125400

2. Retinol Isomerase (11-Cis), EC 5.2.1.7
   All-trans-Retinol ⇌ 11-cis-retinol  (cytosol)
   Genes: WP_005466271.1

3. Long-Chain-Alcohol O-Fatty-Acyltransferase, EC 2.3.1.75, 2.3.1.76, 2.3.1.135
   Palmitoyl-CoA (n-C16:0CoA) + 11-cis-retinol ⇌ 11-Cis-Retinyl-Palmitate + CoA  (cytosol)
   Genes: WP_023623254.1 or I605_RS0104460

4. Acyl-CoA:retinol O-acyltransferase
   Acyl coenzyme A + All-trans-Retinol ⇌ Retinyl Ester + CoA + H+  (cytosol)
   Genes: WP_023623254.1 or I605_RS0104460

Genes: WP_023623254.1, I605_RS0104460, WP_023624965.1, WP_015296573.1, WP_023624759.1, I605_RS0104645, WP_023623800.1, I605_RS0125400, WP_005466271.1